A KEGG organism pathway
Organism: Shewanella sp. MTB7 (Prokaryotes > Bacteria > other Gammaproteobacteria > Shewanella)
Derived from the reference map by orthology, which does not show that the pathway is active here.
Only part of this genome's gene assignments is listed here.

Reaction sequence 1:
(1) ADP => dADP. dADP + Thioredoxin disulfide + H2O <=> Thioredoxin + ADP (R02017, EC 1.17.4.1). Catalysed by ribonucleoside-diphosphate reductase alpha chain: nrdA (HWQ47_12960); ribonucleoside-diphosphate reductase beta chain: nrdB (HWQ47_12955).
(2) dADP <=> dATP. ATP + dADP <=> ADP + dATP (R01137, EC 2.7.4.6). Catalysed by nucleoside-diphosphate kinase: ndk (HWQ47_16820).
(3) New starting compound: GDP => dGDP. dGDP + Thioredoxin disulfide + H2O <=> GDP + Thioredoxin (R02019, EC 1.17.4.1). Catalysed by ribonucleoside-diphosphate reductase alpha chain: nrdA; ribonucleoside-diphosphate reductase beta chain: nrdB.
(4) dGDP <=> dGTP. ATP + dGDP <=> ADP + dGTP (R01857, EC 2.7.4.6). Catalysed by nucleoside-diphosphate kinase: ndk.
(5) New starting compound: CDP => dCDP. dCDP + Thioredoxin disulfide + H2O <=> Thioredoxin + CDP (R02024, EC 1.17.4.1). Catalysed by ribonucleoside-diphosphate reductase alpha chain: nrdA; ribonucleoside-diphosphate reductase beta chain: nrdB.
(6) dCDP <=> dCTP. ATP + dCDP <=> ADP + dCTP (R02326, EC 2.7.4.6). Catalysed by nucleoside-diphosphate kinase: ndk.
(7) New starting compound: UDP <=> dUDP. dUDP + Thioredoxin disulfide + H2O <=> Thioredoxin + UDP (R02018, EC 1.17.4.1). Catalysed by ribonucleoside-diphosphate reductase alpha chain: nrdA; ribonucleoside-diphosphate reductase beta chain: nrdB.
(8) dUDP <=> dUTP. ATP + dUDP <=> ADP + dUTP (R02331, EC 2.7.4.6). Catalysed by nucleoside-diphosphate kinase: ndk.

Reaction sequence 2:
(1) IMP => Xanthosine 5'-phosphate. IMP + NAD+ + H2O <=> Xanthosine 5'-phosphate + NADH + H+ (R01130, EC 1.1.1.205). Catalysed by IMP dehydrogenase: guaB (HWQ47_08910).
(2) Xanthosine 5'-phosphate => GMP. ATP + Xanthosine 5'-phosphate + Ammonia <=> AMP + Diphosphate + GMP (R01230, EC 6.3.5.2). Catalysed by GMP synthase (glutamine-hydrolysing): guaA (HWQ47_08915). Alternatively: ATP + Xanthosine 5'-phosphate + L-Glutamine + H2O <=> AMP + Diphosphate + GMP + L-Glutamate (R01231, EC 6.3.5.2). Catalysed by GMP synthase (glutamine-hydrolysing): guaA.
(3) GMP <=> GDP. ATP + GMP <=> ADP + GDP (R00332, EC 2.7.4.8). Catalysed by guanylate kinase: gmk (HWQ47_01935).
(4) GDP <=> GTP. ATP + GDP <=> ADP + GTP (R00330, EC 2.7.4.6). Catalysed by nucleoside-diphosphate kinase: ndk.

Reaction sequence 3 (genes listed for only part of it):
(1) UDP <=> dUDP. Reaction R02018 (nrdA, nrdB), as in step 7 of reaction sequence 1.
(2) dUDP <=> dUTP. Reaction R02331 (ndk), as in step 8 of reaction sequence 1.
(3) dUTP => dUMP. dUTP + H2O <=> dUMP + Diphosphate (R02100, EC 3.6.1.23). Catalysed by dUTP diphosphatase: dut (HWQ47_02155).
(4) dUMP => dTMP. Reaction R02101 or R06613.
(5) dTMP => dTDP. ATP + dTMP <=> ADP + dTDP (R02094, EC 2.7.4.9). Catalysed by dTMP kinase: tmk (HWQ47_11100).
(6) dTDP <=> dTTP. ATP + dTDP <=> ADP + dTTP (R02093, EC 2.7.4.6). Catalysed by nucleoside-diphosphate kinase: ndk.

Reaction sequence 4:
(1) IMP => N6-(1,2-Dicarboxyethyl)-AMP. GTP + IMP + L-Aspartate <=> GDP + Orthophosphate + N6-(1,2-Dicarboxyethyl)-AMP (R01135, EC 6.3.4.4). Catalysed by adenylosuccinate synthase: HWQ47_13210, HWQ47_23885.
(2) N6-(1,2-Dicarboxyethyl)-AMP => AMP. N6-(1,2-Dicarboxyethyl)-AMP <=> Fumarate + AMP (R01083, EC 4.3.2.2). Catalysed by adenylosuccinate lyase: purB (HWQ47_15065).
(3) AMP <=> ADP. ATP + AMP <=> 2 ADP (R00127, EC 2.7.4.3). Catalysed by adenylate kinase: adk (HWQ47_16505).
(4) ADP <=> ATP. ATP + NDP <=> ADP + Nucleoside triphosphate (R00331, EC 2.7.4.6). Catalysed by nucleoside-diphosphate kinase: ndk.

Reaction sequence 5 (genes listed for only part of it):
(1) AMP => IMP. Reaction R00181.
(2) IMP => Inosine. IMP + H2O <=> Inosine + Orthophosphate (R01126, EC 3.1.3.5, 3.1.3.-). Catalysed by 5'/3'-nucleotidase: surE (HWQ47_19120); 5'-nucleotidase / UDP-sugar diphosphatase: ushA (HWQ47_10880), ushA (HWQ47_10885), ushA (HWQ47_22565); GMP/IMP 5'-nucleotidase: yrfG (HWQ47_26740).
(3) From the substrate of step 1: AMP => Adenosine. AMP + H2O <=> Adenosine + Orthophosphate (R00183, EC 3.1.3.5). Catalysed by 5'/3'-nucleotidase: surE; 5'-nucleotidase / UDP-sugar diphosphatase: ushA.
(4) Adenosine => Inosine. Adenosine + H2O <=> Inosine + Ammonia (R01560, EC 3.5.4.4). Catalysed by adenosine deaminase: HWQ47_06890; purine-nucleoside/S-methyl-5'-thioadenosine phosphorylase / adenosine deaminase: pgeF (HWQ47_21015).
(5) Inosine <=> Hypoxanthine. Inosine + Orthophosphate <=> Hypoxanthine + alpha-D-Ribose 1-phosphate (R01863, EC 2.4.2.1). Catalysed by purine-nucleoside phosphorylase: deoD (HWQ47_19590), deoD (HWQ47_20210), deoD (HWQ47_22555); purine-nucleoside/S-methyl-5'-thioadenosine phosphorylase / adenosine deaminase: pgeF.
(6) Hypoxanthine => Xanthine. Hypoxanthine + NAD+ + H2O <=> Xanthine + NADH + H+ (R01768, EC 1.17.1.4). Catalysed by xanthine dehydrogenase large subunit: xdhB (HWQ47_14140).
(7) Xanthine => Urate. Xanthine + NAD+ + H2O <=> Urate + NADH + H+ (R02103, EC 1.17.1.4). Catalysed by xanthine dehydrogenase large subunit: xdhB.

Reaction sequence 6 (genes listed for only part of it):
(1) UMP <=> UDP. ATP + UMP <=> ADP + UDP (R00158, EC 2.7.4.22). Catalysed by uridylate kinase: pyrH (HWQ47_18765).
(2) UDP <=> UTP. ATP + UDP <=> ADP + UTP (R00156, EC 2.7.4.6). Catalysed by nucleoside-diphosphate kinase: ndk.
(3) UTP => CTP. Reaction R00571 or R00573.
(4) CTP <=> CDP. ATP + CDP <=> ADP + CTP (R00570, EC 2.7.4.6). Catalysed by nucleoside-diphosphate kinase: ndk.

Reaction sequence 7:
(1) GMP => Guanosine. GMP + H2O <=> Guanosine + Orthophosphate (R01227, EC 3.1.3.5, 3.1.3.-). Catalysed by 5'/3'-nucleotidase: surE; 5'-nucleotidase / UDP-sugar diphosphatase: ushA; GMP/IMP 5'-nucleotidase: yrfG.
(2) Guanosine <=> Guanine. Guanosine + Orthophosphate <=> Guanine + alpha-D-Ribose 1-phosphate (R02147, EC 2.4.2.1). Catalysed by purine-nucleoside phosphorylase: deoD; purine-nucleoside/S-methyl-5'-thioadenosine phosphorylase / adenosine deaminase: pgeF.
(3) Guanine => Xanthine. Guanine + H2O <=> Xanthine + Ammonia (R01676, EC 3.5.4.3). Catalysed by guanine deaminase: guaD (HWQ47_00925), guaD (HWQ47_10160), guaD (HWQ47_14105).
(4) Xanthine => Urate. Reaction R02103 (xdhB), as in step 7 of reaction sequence 5.

Further reactions:
* AMP => Adenine. AMP + H2O <=> Adenine + D-Ribose 5-phosphate (R00182, EC 3.2.2.4). Catalysed by pyrimidine/purine-5'-nucleotide nucleosidase: ppnN (HWQ47_19885).
* Adenine <=> AMP. AMP + Diphosphate <=> Adenine + 5-Phospho-alpha-D-ribose 1-diphosphate (R00190, EC 2.4.2.7). Catalysed by adenine phosphoribosyltransferase: apt (HWQ47_16535).
* Hypoxanthine => IMP. IMP + Diphosphate <=> Hypoxanthine + 5-Phospho-alpha-D-ribose 1-diphosphate (R01132, EC 2.4.2.8). Catalysed by hypoxanthine phosphoribosyltransferase: hpt (HWQ47_22290).
* dGMP => Deoxyguanosine. dGMP + H2O <=> Deoxyguanosine + Orthophosphate (R01968, EC 3.1.3.5, 3.1.3.89). Catalysed by 5'/3'-nucleotidase: surE; 5'-deoxynucleotidase: yfbR (HWQ47_12805); 5'-nucleotidase / UDP-sugar diphosphatase: ushA.
* Deoxyguanosine <=> Guanine. Deoxyguanosine + Orthophosphate <=> Guanine + 2-Deoxy-D-ribose 1-phosphate (R01969, EC 2.4.2.1). Catalysed by purine-nucleoside phosphorylase: deoD.
* Guanine => GMP. GMP + Diphosphate <=> Guanine + 5-Phospho-alpha-D-ribose 1-diphosphate (R01229, EC 2.4.2.8). Catalysed by hypoxanthine phosphoribosyltransferase: hpt.
* dGMP <=> dGDP. ATP + dGMP <=> ADP + dGDP (R02090, EC 2.7.4.8). Catalysed by guanylate kinase: gmk.
* CMP => Cytosine. CMP + H2O <=> Cytosine + D-Ribose 5-phosphate (R00510, EC 3.2.2.10). Catalysed by pyrimidine/purine-5'-nucleotide nucleosidase: ppnN.
* Uracil => UMP. UMP + Diphosphate <=> Uracil + 5-Phospho-alpha-D-ribose 1-diphosphate (R00966, EC 2.4.2.9). Catalysed by uracil phosphoribosyltransferase: upp (HWQ47_15280).
* UMP => Uridine. UMP + H2O <=> Uridine + Orthophosphate (R00963, EC 3.1.3.5, 3.1.3.-). Catalysed by 5'/3'-nucleotidase: surE; pyrimidine 5'-nucleotidase: yjjG (HWQ47_12605); 5'-nucleotidase / UDP-sugar diphosphatase: ushA.
* Uridine => UMP. ATP + Uridine <=> ADP + UMP (R00964, EC 2.7.1.48). Catalysed by uridine kinase: udk (HWQ47_11085).
* UMP => Uracil. UMP + H2O <=> Uracil + D-Ribose 5-phosphate (R12955, EC 3.2.2.10). Catalysed by pyrimidine/purine-5'-nucleotide nucleosidase: ppnN.
* Uridine => UMP. GTP + Uridine <=> GDP + UMP (R00968, EC 2.7.1.48). Catalysed by uridine kinase: udk.
* Uridine => Uracil. Uridine + H2O <=> Uracil + D-Ribose (R01080, EC 3.2.2.3, 3.2.2.8). Catalysed by pyrimidine-specific ribonucleoside hydrolase: rihA (HWQ47_06885).
* Uridine <=> Uracil. Uridine + Orthophosphate <=> Uracil + alpha-D-Ribose 1-phosphate (R01876, EC 2.4.2.3). Catalysed by uridine phosphorylase: udp (HWQ47_25835).
* CMP => Cytidine. CMP + H2O <=> Cytidine + Orthophosphate (R00511, EC 3.1.3.5, 3.1.3.-). Catalysed by 5'/3'-nucleotidase: surE; pyrimidine 5'-nucleotidase: yjjG; 5'-nucleotidase / UDP-sugar diphosphatase: ushA.
* Cytidine => CMP. ATP + Cytidine <=> ADP + CMP (R00513, EC 2.7.1.48). Catalysed by uridine kinase: udk.
* CMP <=> CDP. ATP + CMP <=> ADP + CDP (R00512, EC 2.7.4.25). Catalysed by CMP/dCMP kinase: cmk (HWQ47_12995).
* Cytidine => CMP. GTP + Cytidine <=> GDP + CMP (R00517, EC 2.7.1.48). Catalysed by uridine kinase: udk.
* Cytidine => Uridine. Cytidine + H2O <=> Uridine + Ammonia (R01878, EC 3.5.4.5). Catalysed by cytidine deaminase: cdd (HWQ47_11240).
* Cytidine => Cytosine. Cytidine + H2O <=> Cytosine + D-Ribose (R02137, EC 3.2.2.8). Catalysed by pyrimidine-specific ribonucleoside hydrolase: rihA.
* dUMP => dUDP. ATP + dUMP <=> ADP + dUDP (R02098, EC 2.7.4.9). Catalysed by dTMP kinase: tmk.
* dUMP => Deoxyuridine. dUMP + H2O <=> Deoxyuridine + Orthophosphate (R02102, EC 3.1.3.5, 3.1.3.89, 3.1.3.-). Catalysed by 5'/3'-nucleotidase: surE; 5'-deoxynucleotidase: yfbR; pyrimidine 5'-nucleotidase: yjjG; 5'-nucleotidase / UDP-sugar diphosphatase: ushA.
* dCMP => Deoxycytidine. dCMP + H2O <=> Deoxycytidine + Orthophosphate (R01664, EC 3.1.3.5, 3.1.3.89, 3.1.3.-). Catalysed by 5'/3'-nucleotidase: surE; 5'-deoxynucleotidase: yfbR; pyrimidine 5'-nucleotidase: yjjG; 5'-nucleotidase / UDP-sugar diphosphatase: ushA.
* dCMP <=> dCDP. ATP + dCMP <=> ADP + dCDP (R01665, EC 2.7.4.25). Catalysed by CMP/dCMP kinase: cmk.
* Deoxycytidine => Deoxyuridine. Deoxycytidine + H2O <=> Deoxyuridine + Ammonia (R02485, EC 3.5.4.5). Catalysed by cytidine deaminase: cdd.
* dTMP => Thymidine. dTMP + H2O <=> Thymidine + Orthophosphate (R01569, EC 3.1.3.5, 3.1.3.89, 3.1.3.-). Catalysed by 5'/3'-nucleotidase: surE; 5'-deoxynucleotidase: yfbR; pyrimidine 5'-nucleotidase: yjjG; 5'-nucleotidase / UDP-sugar diphosphatase: ushA.
* dTMP => Thymine. dTMP + H2O <=> Thymine + 2-Deoxy-D-ribose 1-phosphate (R12956, EC 3.2.2.10). Catalysed by pyrimidine/purine-5'-nucleotide nucleosidase: ppnN.
* Thymidine <=> Thymine. Thymidine + Orthophosphate <=> Thymine + 2-Deoxy-D-ribose 1-phosphate (R01570, EC 2.4.2.4). Catalysed by thymidine phosphorylase: deoA (HWQ47_20220).
* dTTP => dTMP. dTTP + H2O <=> dTMP + Diphosphate (R11323, EC 3.6.1.9). Catalysed by nucleoside triphosphate diphosphatase: mazG (HWQ47_19155).
* Adenosine <=> Adenine. Adenosine + Orthophosphate <=> Adenine + alpha-D-Ribose 1-phosphate (R01561, EC 2.4.2.1). Catalysed by purine-nucleoside phosphorylase: deoD; purine-nucleoside/S-methyl-5'-thioadenosine phosphorylase / adenosine deaminase: pgeF.
* Xanthine => Xanthosine 5'-phosphate. Xanthosine 5'-phosphate + Diphosphate <=> Xanthine + 5-Phospho-alpha-D-ribose 1-diphosphate (R02142, EC 2.4.2.8). Catalysed by hypoxanthine phosphoribosyltransferase: hpt.
* Xanthosine 5'-phosphate => Xanthosine. Xanthosine 5'-phosphate + H2O <=> Xanthosine + Orthophosphate (R02719, EC 3.1.3.5). Catalysed by 5'/3'-nucleotidase: surE; 5'-nucleotidase / UDP-sugar diphosphatase: ushA.
* Xanthosine <=> Xanthine. Xanthosine + Orthophosphate <=> Xanthine + alpha-D-Ribose 1-phosphate (R02297, EC 2.4.2.1). Catalysed by purine-nucleoside phosphorylase: deoD.
* ATP => AMP. ATP + H2O <=> AMP + Diphosphate (R00087, EC 3.6.1.9). Catalysed by nucleoside triphosphate diphosphatase: mazG.
* ATP => dATP. ATP + Formate <=> dATP + CO2 + H2O (R11634, EC 1.1.98.6). Catalysed by ribonucleoside-triphosphate reductase (formate): nrdD (HWQ47_16980).
* GTP => GMP. GTP + H2O <=> GMP + Diphosphate (R00426, EC 3.6.1.9). Catalysed by nucleoside triphosphate diphosphatase: mazG.
* GTP => dGTP. GTP + Formate <=> dGTP + CO2 + H2O (R11633, EC 1.1.98.6). Catalysed by ribonucleoside-triphosphate reductase (formate): nrdD.
* UTP => UMP. UTP + H2O <=> UMP + Diphosphate (R00662, EC 3.6.1.9). Catalysed by nucleoside triphosphate diphosphatase: mazG.
* UTP => dUTP. UTP + Formate <=> dUTP + CO2 + H2O (R11635, EC 1.1.98.6). Catalysed by ribonucleoside-triphosphate reductase (formate): nrdD.
* CTP => CMP. CTP + H2O <=> CMP + Diphosphate (R00515, EC 3.6.1.9). Catalysed by nucleoside triphosphate diphosphatase: mazG.
* CTP => dCTP. CTP + Formate <=> dCTP + CO2 + H2O (R11636, EC 1.1.98.6). Catalysed by ribonucleoside-triphosphate reductase (formate): nrdD.
* XTP => Xanthosine 5'-phosphate. XTP + H2O <=> Xanthosine 5'-phosphate + Diphosphate (R02720, EC 3.6.1.66). Catalysed by XTP/dITP diphosphohydrolase: rdgB (HWQ47_07945).
* dIDP <=> dITP. ATP + dIDP <=> ADP + dITP (R03530, EC 2.7.4.6). Catalysed by nucleoside-diphosphate kinase: ndk.
* dITP => 2'-Deoxyinosine 5'-phosphate. dITP + H2O <=> 2'-Deoxyinosine 5'-phosphate + Diphosphate (R03531, EC 3.6.1.66). Catalysed by XTP/dITP diphosphohydrolase: rdgB.
* 2'-Deoxyinosine 5'-phosphate => Deoxyinosine. 2'-Deoxyinosine 5'-phosphate + H2O <=> Deoxyinosine + Orthophosphate (R12958, EC 3.1.3.5, 3.1.3.89). Catalysed by 5'/3'-nucleotidase: surE; 5'-deoxynucleotidase: yfbR; 5'-nucleotidase / UDP-sugar diphosphatase: ushA.
* Deoxyinosine <=> Hypoxanthine. Deoxyinosine + Orthophosphate <=> Hypoxanthine + 2-Deoxy-D-ribose 1-phosphate (R02748, EC 2.4.2.1). Catalysed by purine-nucleoside phosphorylase: deoD.
* XTP => XDP. XTP + H2O <=> XDP + Orthophosphate (R12589, EC 3.6.1.73). Catalysed by inosine/xanthosine triphosphatase: yjjX (HWQ47_21575).
* ITP => IDP. ITP + H2O <=> IDP + Orthophosphate (R00719, EC 3.6.1.73). Catalysed by inosine/xanthosine triphosphatase: yjjX.
* IDP <=> ITP. ATP + IDP <=> ADP + ITP (R00722, EC 2.7.4.6). Catalysed by nucleoside-diphosphate kinase: ndk.
* dAMP <=> dADP. ATP + dAMP <=> ADP + dADP (R01547, EC 2.7.4.3). Catalysed by adenylate kinase: adk.
* dAMP => Deoxyadenosine. dAMP + H2O <=> Deoxyadenosine + Orthophosphate (R02088, EC 3.1.3.5, 3.1.3.89). Catalysed by 5'/3'-nucleotidase: surE; 5'-deoxynucleotidase: yfbR; 5'-nucleotidase / UDP-sugar diphosphatase: ushA.
* Deoxyadenosine => Deoxyinosine. Deoxyadenosine + H2O <=> Deoxyinosine + Ammonia (R02556, EC 3.5.4.4). Catalysed by adenosine deaminase: HWQ47_06890.
* Deoxyadenosine <=> Adenine. Deoxyadenosine + Orthophosphate <=> Adenine + 2-Deoxy-D-ribose 1-phosphate (R02557, EC 2.4.2.1). Catalysed by purine-nucleoside phosphorylase: deoD.

This pathway is Nucleotide metabolism - Shewanella sp. MTB7.
KEGG pathway shem01232
Class: Pathway map

Modules complete in this genome:
* Adenine ribonucleotide biosynthesis, IMP => ADP,ATP (M00049)
* Guanine ribonucleotide biosynthesis, IMP => GDP,GTP (M00050)
* Deoxyribonucleotide biosynthesis, ADP/GDP/CDP/UDP => dATP/dGTP/dCTP/dUTP (M00053)
* Pyrimidine deoxyribonucleotide biosynthesis, UDP => dTTP (M00938)
